phospholipid biosynthesis (CL(12:0(3-OH)/18:1(9Z)/12:0(3-OH)/18:1(9Z))) (PW001924)

Organism: Escherichia coli K-12 MG1655
Source: ECMDB

Proteins:
1-acyl-sn-glycerol-3-phosphate acyltransferase (plsC, b3018, P26647); Acyl carrier protein (acpP, b1094, P0A6A8); CDP-diacylglycerol--glycerol-3-phosphate 3-phosphatidyltransferase (pgsA, b1912, P0ABF8); Cardiolipin synthase (cls, b1249, P0A6H8); Glycerol-3-phosphate acyltransferase (plsB, b4041, P0A7A7); Glycerol-3-phosphate dehydrogenase [NAD(P)+] (gpsA, b3608, P0A6S7); Phosphatidate cytidylyltransferase (cdsA, b0175, P0ABG1); Phosphatidylglycerophosphatase A (pgpA, b0418, P18200); Phosphatidylglycerophosphatase B (pgpB, b1278, P0A924); Putative cardiolipin synthase ybhO (ybhO, b0789, P0AA84)

Metabolites:
CDP-DG(12:0(3-OH)/18:1(9Z)); CL(12:0(3-OH)/18:1(9Z)/12:0(3-OH)/18:1(9Z)); Coenzyme A; Cytidine monophosphate; Cytidine triphosphate; DG(12:0(3-OH)/18:1(9Z)/0:0); DG(19:1(9Z)/18:1(9Z)/0:0); Dihydroxyacetone phosphate; Glycerol; Glycerol 3-phosphate; Hydrogen ion; LPA(18:1(9Z)/0:0); NADP; NADPH; Octadecenoyl-CoA (N-C18:1CoA); PG(12:0(3-OH)/18:1(9Z)); PGP(12:0(3-OH)/18:1(9Z)); Phosphate; Pyrophosphate; Stearoyl-CoA; Water

Reactions of these enzymes among the pathway's metabolites:
1. Dihydroxyacetone phosphate + Hydrogen Ion + NADPH => NADP + Glycerol 3-phosphate; enzyme: Glycerol-3-phosphate dehydrogenase [NAD(P)+] (gpsA)
2. 2 DG(12:0(3-OH)/18:1(9Z)/0:0) + Cytidine triphosphate + Hydrogen Ion => 2 CDP-DG(12:0(3-OH)/18:1(9Z)) + Pyrophosphate; enzyme: Phosphatidate cytidylyltransferase (cdsA)
3. 2 CDP-DG(12:0(3-OH)/18:1(9Z)) + Glycerol 3-phosphate => 2 PGP(12:0(3-OH)/18:1(9Z)) + Cytidine monophosphate + Hydrogen Ion; enzyme: CDP-diacylglycerol--glycerol-3-phosphate 3-phosphatidyltransferase (pgsA)
4. 2 PGP(12:0(3-OH)/18:1(9Z)) + Water => 2 PG(12:0(3-OH)/18:1(9Z)) + Phosphate; enzyme: Phosphatidylglycerophosphatase A (pgpA), Phosphatidylglycerophosphatase B (pgpB)
5. 2 PG(12:0(3-OH)/18:1(9Z)) => Glycerol + CL(12:0(3-OH)/18:1(9Z)/12:0(3-OH)/18:1(9Z)); enzyme: Cardiolipin synthase (cls), Putative cardiolipin synthase ybhO (ybhO)